Organism: Campylobacter jejuni subsp. jejuni ICDCCJ07004
Category: Metabolite Pathway / Metabolic
Propagated by homology from SMP0002038

Description:
Cytidine and uridine are transported through their corresponding nucleoside hydrogen symporters. Once cytidine is incorporated into the cytosol, it is deaminated through a reaction with water and a hydrogen ion through a cytidine deaminase resulting in the release of ammonium and uridine. Uridine is then lyased by a phosphate through a uridine phosphorylase resulting in the release of a uracil and an alpha-D-ribose-1-phosphate. This compound is then transformed into an isomer D-ribose 5-phosphate through an alpha-D-ribose 1,5-phosphomutase. This compound is then incorporated into the pentose phosphate pathway.

Pathway: Pyrimidine Ribonucleosides Degradation (SMP0518916)